Organism: Saccharomyces cerevisiae
Category: Metabolic

Description
The biosynthesis of cardiolipin (CL) begins in the endoplasmic reticulum. Glycerone phosphate interacts with an NADPH resulting in the release of NADP and glycerol 3-phosphate. Glycerol 3-phosphate reacts with glycerol-3-phosphate O-acyltransferase resulting in the release of 1-acyl-sn-glycerol 3-phosphate (lysophosphatidic acid or LysoPA). The resulting compound reacts with an acyl-CoA via lysophosphatidate acyltransferase, resulting in the release of a phosphatidic acid (PA or 1,2-diacyl-sn-glycerol 3-phosphate). Phosphatidic acid is transported to the mitochondrial outer membrane. Once in, it gets transported into the mitochondrial inner membrane. The phosphatidic acid reacts with cytidine triphosphate through a phosphatidate cytidyltransferase resulting in the release of a CDP-diacylglycerol (CDP-DG). The resulting compound reacts with a glycerol 3-phosphate through a CDP-diacylglycerol-glycerol-3-phosphate 3-phosphatidyltransferase resulting in the release of cytidine monophosphate and phosphatidylglycerophosphate (PGP). PGP reacts with phosphatidylglycerophosphatase GEP4 resulting in the release of phosphatidylglycerol (PG). PG reacts with a CDP-DG through a cardiolipin synthase resulting in the release of CL and cytidine monophosphate. Cardiolipin remodelling begins with the removal of an acyl chain to form 1-monolysocardiolipin (1-MLCL) via the lipase Cld1p. This is followed by the enzyme Taz1p transferring an acyl chain from a phospholipid (e.g. phosphatidylcholine) to reform cardiolipin.

Reactions and transport
1. Hydrogen Ion + Glycerone phosphate + NADPH => NADP + Glycerol 3-phosphate
2. (2E)-Hexadecenoyl-CoA + Glycerol 3-phosphate => Coenzyme A + 1-palmitoylglycerol 3-phosphate; catalysed by Glycerol-3-phosphate O-acyltransferase (GPT2, SCT1)
3. Palmityl-CoA + 1-palmitoylglycerol 3-phosphate => Coenzyme A + PA(12:0/14:0); catalysed by oleoyl-CoA: lysophosphatidate acyltransferase (LOA1, ALE1, TGL4, SLC1, TGL5)
4. Transport: PA(12:0/14:0) [Mitochondrial Outer Membrane] => PA(12:0/14:0) [Inner Membrane]; transporter: Ups1/Mdm35p heterodimer (UPS1, MDM35)
5. Transport: PA(12:0/14:0) [Endoplasmic Reticulum] => PA(12:0/14:0) [Mitochondrial Outer Membrane]; transporter: ERMES COMPLEX (MMM1, MDM12, MDM10, MDM34)
6. Cytidine triphosphate + Hydrogen Ion + PA(12:0/14:0) => CDP-DG(12:0/14:0) + Pyrophosphate; catalysed by Phosphatidate cytidylyltransferase (CDS1, TAM41); EC 2.7.7.41
7. CDP-DG(12:0/14:0) + Glycerol 3-phosphate => Cytidine monophosphate + PGP(16:0/16:0) + Hydrogen Ion; catalysed by CDP-diacylglycerol--glycerol-3-phosphate 3-phosphatidyltransferase (PGS1); EC 2.7.8.5
8. Water + PGP(16:0/16:0) => PG(16:0/16:0) + Phosphate; catalysed by Phosphatidylglycerophosphatase GEP4, mitochondrial (GEP4); EC 3.1.3.27
9. PG(16:0/16:0) + CDP-DG(14:1(9Z)/22:0) => Cytidine monophosphate + Hydrogen Ion + CL(12:0/14:0/14:1(9Z)/22:0); catalysed by Cardiolipin synthase (CMP-forming) (CRD1); EC 2.7.8.41
10. CL(12:0/14:0/14:1(9Z)/22:0) => CL(12:0/14:0/14:1(9Z)/22:0) (the change is not specified)
11. CL(12:0/14:0/14:1(9Z)/22:0) => 1-MLCL(0:0/12:0/14:0/14:1(9Z)); catalysed by lipase Cldp1 (CENPK1137D_3078)
12. 1-MLCL(0:0/12:0/14:0/14:1(9Z)) => 2-MLCL(12:0/14:0/14:1(9Z)/0:0)
13. 2-MLCL(12:0/14:0/14:1(9Z)/0:0) => 2-MLCL(12:0/14:0/14:1(9Z)/0:0) (the change is not specified)
14. 2-MLCL(12:0/14:0/14:1(9Z)/0:0) => CL(12:0/14:0/14:1(9Z)/22:0); catalysed by transacylase Taz1p (CENPK1137D_1833)

Proteins
Glycerol-3-phosphate O-acyltransferase 2 (GPT2, P36148); Glycerol-3-phosphate O-acyltransferase 1 (SCT1, P32784); acyl-CoA:lyso-phospholipid acyltransferase (ALE1, Q08548); Probable 1-acyl-sn-glycerol-3-phosphate acyltransferase (SLC1, P33333); Lipase 4 (TGL4, P36165); Lysophosphatidic acid:oleoyl-CoA acyltransferase 1 (LOA1, Q06508); Lipase 5 (TGL5, Q12043); CDP-diacylglycerol--glycerol-3-phosphate 3-phosphatidyltransferase (PGS1, P25578); Phosphatidate cytidylyltransferase, mitochondrial (TAM41, P53230); Phosphatidylglycerophosphatase GEP4, mitochondrial (GEP4, P38812); Protein UPS1, mitochondrial (UPS1, Q05776); Mitochondrial distribution and morphology protein 34 (MDM34, P53083); Phosphatidate cytidylyltransferase (CDS1, P38221); Mitochondrial distribution and morphology protein 35 (MDM35, O60200); Maintenance of mitochondrial morphology protein 1 (MMM1, P41800); Mitochondrial distribution and morphology protein 10 (MDM10, P18409); Mitochondrial distribution and morphology protein 12 (MDM12, Q92328); Cardiolipin synthase (CMP-forming) (CRD1, Q07560); lipase Cldp1 (CENPK1137D_3078, N1P9W4); transacylase Taz1p (CENPK1137D_1833, N1NWI7)

Metabolites
(2E)-Hexadecenoyl-CoA; 1-MLCL(0:0/12:0/14:0/14:1(9Z)); 1-palmitoylglycerol 3-phosphate; 2-MLCL(12:0/14:0/14:1(9Z)/0:0); CDP-DG(12:0/14:0); CDP-DG(14:1(9Z)/22:0); CL(12:0/14:0/14:1(9Z)/22:0); Coenzyme A; Cytidine monophosphate; Cytidine triphosphate; Glycerol 3-phosphate; Glycerone phosphate; Hydrogen Ion; NADP; NADPH; PA(12:0/14:0); PG(16:0/16:0); PGP(16:0/16:0); Palmityl-CoA; Phosphate; Pyrophosphate; Water

Pathway: Cardiolipin Biosynthesis CL(12:0/14:0/14:1(9Z)/22:0) (SMP0005356, PW006154)